Cardiolipin Biosynthesis CL(14:1(11Z)/16:1(9Z)/16:1(9Z)/22:0) (SMP0009318, PW010176)

Organism: Saccharomyces cerevisiae
Category: Metabolite Pathway / Metabolic

Summary:
The biosynthesis of cardiolipin (CL) begins in the endoplasmic reticulum. Glycerone phosphate interacts with an NADPH resulting in the release of NADP and glycerol 3-phosphate. Glycerol 3-phosphate reacts with glycerol-3-phosphate O-acyltransferase resulting in the release of 1-acyl-sn-glycerol 3-phosphate (lysophosphatidic acid or LysoPA). The resulting compound reacts with an acyl-CoA via lysophosphatidate acyltransferase, resulting in the release of a phosphatidic acid (PA or 1,2-diacyl-sn-glycerol 3-phosphate). Phosphatidic acid is transported to the mitochondrial outer membrane. Once in, it gets transported into the mitochondrial inner membrane. The phosphatidic acid reacts with cytidine triphosphate through a phosphatidate cytidyltransferase resulting in the release of a CDP-diacylglycerol (CDP-DG). The resulting compound reacts with a glycerol 3-phosphate through a CDP-diacylglycerol-glycerol-3-phosphate 3-phosphatidyltransferase resulting in the release of cytidine monophosphate and phosphatidylglycerophosphate (PGP). PGP reacts with phosphatidylglycerophosphatase GEP4 resulting in the release of phosphatidylglycerol (PG). PG reacts with a CDP-DG through a cardiolipin synthase resulting in the release of CL and cytidine monophosphate. Cardiolipin remodelling begins with the removal of an acyl chain to form 1-monolysocardiolipin (1-MLCL) via the lipase Cld1p. This is followed by the enzyme Taz1p transferring an acyl chain from a phospholipid (e.g. phosphatidylcholine) to reform cardiolipin.

Steps:
1. Hydrogen Ion + Glycerone phosphate + NADPH => NADP + Glycerol 3-phosphate
2. (2E)-Hexadecenoyl-CoA + Glycerol 3-phosphate => Coenzyme A + 1-palmitoylglycerol 3-phosphate; enzyme: Glycerol-3-phosphate O-acyltransferase (GPT2, SCT1)
3. Palmityl-CoA + 1-palmitoylglycerol 3-phosphate => Coenzyme A + PA(14:1(11Z)/16:1(9Z)); enzyme: oleoyl-CoA: lysophosphatidate acyltransferase (LOA1, ALE1, TGL4, SLC1, TGL5)
4. Transport: PA(14:1(11Z)/16:1(9Z)) [Mitochondrial Outer Membrane] => PA(14:1(11Z)/16:1(9Z)) [Inner Membrane]; transporter: Ups1/Mdm35p heterodimer (UPS1, MDM35)
5. Transport: PA(14:1(11Z)/16:1(9Z)) [Endoplasmic Reticulum] => PA(14:1(11Z)/16:1(9Z)) [Mitochondrial Outer Membrane]; transporter: ERMES COMPLEX (MMM1, MDM12, MDM10, MDM34)
6. Cytidine triphosphate + Hydrogen Ion + PA(14:1(11Z)/16:1(9Z)) => CDP-DG(14:1(11Z)/16:1(9Z)) + Pyrophosphate; enzyme: Phosphatidate cytidylyltransferase (CDS1, TAM41); EC 2.7.7.41
7. CDP-DG(14:1(11Z)/16:1(9Z)) + Glycerol 3-phosphate => Cytidine monophosphate + Hydrogen Ion + PGP(14:1(11Z)/16:1(9Z)); enzyme: CDP-diacylglycerol--glycerol-3-phosphate 3-phosphatidyltransferase (PGS1); EC 2.7.8.5
8. Water + PGP(14:1(11Z)/16:1(9Z)) => PG(14:1(11Z)/16:1(9Z)) + Phosphate; enzyme: Phosphatidylglycerophosphatase GEP4, mitochondrial (GEP4); EC 3.1.3.27
9. PG(14:1(11Z)/16:1(9Z)) + CDP-DG(16:1(9Z)/22:0) => Cytidine monophosphate + CL(14:1(11Z)/16:1(9Z)/16:1(9Z)/22:0) + Hydrogen Ion; enzyme: Cardiolipin synthase (CMP-forming) (CRD1); EC 2.7.8.41
10. CL(14:1(11Z)/16:1(9Z)/16:1(9Z)/22:0) => CL(14:1(11Z)/16:1(9Z)/16:1(9Z)/22:0) (the change is not specified)
11. CL(14:1(11Z)/16:1(9Z)/16:1(9Z)/22:0) => 1-MLCL(0:0/16:0/16:0/16:0); enzyme: lipase Cldp1 (CENPK1137D_3078)
12. 1-MLCL(0:0/16:0/16:0/16:0) => 2-MLCL(16:0/16:0/16:0/0:0)
13. 2-MLCL(16:0/16:0/16:0/0:0) => 2-MLCL(16:0/16:0/16:0/0:0) (the change is not specified)
14. 2-MLCL(16:0/16:0/16:0/0:0) => CL(14:1(11Z)/16:1(9Z)/16:1(9Z)/22:0); enzyme: transacylase Taz1p (CENPK1137D_1833)

Proteins:
Glycerol-3-phosphate O-acyltransferase 2 (GPT2, P36148); Glycerol-3-phosphate O-acyltransferase 1 (SCT1, P32784); acyl-CoA:lyso-phospholipid acyltransferase (ALE1, Q08548); Probable 1-acyl-sn-glycerol-3-phosphate acyltransferase (SLC1, P33333); Lipase 4 (TGL4, P36165); Lysophosphatidic acid:oleoyl-CoA acyltransferase 1 (LOA1, Q06508); Lipase 5 (TGL5, Q12043); CDP-diacylglycerol--glycerol-3-phosphate 3-phosphatidyltransferase (PGS1, P25578); Phosphatidate cytidylyltransferase, mitochondrial (TAM41, P53230); Phosphatidylglycerophosphatase GEP4, mitochondrial (GEP4, P38812); Protein UPS1, mitochondrial (UPS1, Q05776); Mitochondrial distribution and morphology protein 34 (MDM34, P53083); Phosphatidate cytidylyltransferase (CDS1, P38221); Mitochondrial distribution and morphology protein 35 (MDM35, O60200); Maintenance of mitochondrial morphology protein 1 (MMM1, P41800); Mitochondrial distribution and morphology protein 10 (MDM10, P18409); Mitochondrial distribution and morphology protein 12 (MDM12, Q92328); Cardiolipin synthase (CMP-forming) (CRD1, Q07560); lipase Cldp1 (CENPK1137D_3078, N1P9W4); transacylase Taz1p (CENPK1137D_1833, N1NWI7)

Metabolites:
(2E)-Hexadecenoyl-CoA; 1-MLCL(0:0/16:0/16:0/16:0); 1-palmitoylglycerol 3-phosphate; 2-MLCL(16:0/16:0/16:0/0:0); CDP-DG(14:1(11Z)/16:1(9Z)); CDP-DG(16:1(9Z)/22:0); CL(14:1(11Z)/16:1(9Z)/16:1(9Z)/22:0); Coenzyme A; Cytidine monophosphate; Cytidine triphosphate; Glycerol 3-phosphate; Glycerone phosphate; Hydrogen Ion; NADP; NADPH; PA(14:1(11Z)/16:1(9Z)); PG(14:1(11Z)/16:1(9Z)); PGP(14:1(11Z)/16:1(9Z)); Palmityl-CoA; Phosphate; Pyrophosphate; Water

References:
PMID 8196651, PMID 7961476, PMID 15210723, PMID 7476212, PMID 8789261, PMID 9169874, PMID 11544256, PMID 8196765, PMID 24374639, PMID 7608137, PMID 1332308, PMID 8972579, PMID 8203164